C_comes_ATCC27758 (cumbof/muODE): L-tryptophan degradation IV (via indole-3-lactate)
Organism: an organism or community that the file does not name
9 reactions and 2 genes.

1. L-Aspartate:2-oxoglutarate aminotransferase, EC 2.6.1.1, 2.6.1.57, 2.6.1.27
   2-Oxoglutarate + L-Aspartate <-> L-Glutamate + Oxaloacetate  (cytosol)
   Genes: NZ_DS499516_1_95 or NZ_DS499539_1_54

2. L-Tryptophan:2-oxoglutarate aminotransferase, EC 2.6.1.1, 2.6.1.57, 2.6.1.27
   2-Oxoglutarate + L-Tryptophan <-> L-Glutamate + Indolepyruvate  (cytosol)
   Genes: NZ_DS499516_1_95 or NZ_DS499539_1_54

3. L-Phenylalanine:2-oxoglutarate aminotransferase, EC 2.6.1.1, 2.6.1.57, 2.6.1.27
   2-Oxoglutarate + L-Phenylalanine <-> L-Glutamate + Phenylpyruvate  (cytosol)
   Genes: NZ_DS499516_1_95 or NZ_DS499539_1_54

4. L-Tyrosine:2-oxoglutarate aminotransferase, EC 2.6.1.1, 2.6.1.57, 2.6.1.27
   2-Oxoglutarate + L-Tyrosine <-> L-Glutamate + p-hydroxyphenylpyruvate  (cytosol)
   Genes: NZ_DS499516_1_95 or NZ_DS499539_1_54

5. L-Cysteine:2-oxoglutarate aminotransferase, EC 2.6.1.1, 2.6.1.57, 2.6.1.27
   2-Oxoglutarate + L-Cysteine <-> L-Glutamate + Mercaptopyruvate  (cytosol)
   Genes: NZ_DS499516_1_95 or NZ_DS499539_1_54

6. L-Cysteate:2-oxoglutarate aminotransferase, EC 2.6.1.1, 2.6.1.57, 2.6.1.27
   2-Oxoglutarate + L-Cysteate <-> L-Glutamate + 3-Sulfopyruvate  (cytosol)
   Genes: NZ_DS499516_1_95 or NZ_DS499539_1_54

7. 3-Sulfino-L-alanine:2-oxoglutarate aminotransferase, EC 2.6.1.1, 2.6.1.57, 2.6.1.27
   2-Oxoglutarate + 3-Sulfinoalanine <-> L-Glutamate + 3-Sulfinopyruvate  (cytosol)
   Genes: NZ_DS499516_1_95 or NZ_DS499539_1_54

8. 5-Hydroxy-L-tryptophan:2-oxoglutarate aminotransferase, EC 2.6.1.1, 2.6.1.57, 2.6.1.27
   2-Oxoglutarate + 5-Hydroxy-L-tryptophan <-> L-Glutamate + 5-Hydroxyindolepyruvate  (cytosol)
   Genes: NZ_DS499516_1_95 or NZ_DS499539_1_54

9. L-erythro-4-Hydroxyglutamate:2-oxoglutarate aminotransferase, EC 2.6.1.1, 2.6.1.57, 2.6.1.27
   2-Oxoglutarate + (2S,4R)-2-amino-4-hydroxypentanedioate <-> L-Glutamate + (2R)-2-hydroxy-4-oxopentanedioate  (cytosol)
   Genes: NZ_DS499516_1_95 or NZ_DS499539_1_54

Genes: NZ_DS499516_1_95, NZ_DS499539_1_54